Tyrosine metabolism in Salmonella enterica subsp enterica serovar Paratyphi A str JX05 19
Subsystem of AGORA2 Salmonella enterica subsp enterica serovar Paratyphi A str JX05 19, a genome-scale metabolic model of Salmonella enterica subsp enterica serovar Paratyphi A str JX05 19, version 2.01. It holds 12 reactions and 14 genes.

- 3-Hydroxyphenylacetate + H+ + NADH + O2 => (3,4-dihydroxyphenyl)acetate + H2O + NAD+ in the cytosol. 3-Hydroxyphenylacetate,NADH:oxygen oxidoreductase (3-hydroxylating) (EC 1.14.13.3), encoded by JXSPA_RS14730. MetaNetX MNXR15304.
- (3,4-dihydroxyphenyl)acetate + O2 => 5-Carboxymethyl-2-hydroxymuconate semialdehyde + H+ in the cytosol. 3,4-dihydroxyphenylacetate 2,3-dioxygenase (EC 1.13.11.15), encoded by JXSPA_RS14715. MetaNetX MNXR56777.
- 5-Carboxymethyl-2-hydroxymuconate semialdehyde + H2O + NAD+ => 5-Carboxymethyl-2-hydroxymuconate + 2 H+ + NADH in the cytosol. 4 carboxy 2 hydroxymuconate 6 semialdehyde dehydrogenase (EC 1.1.1.312), encoded by JXSPA_RS14720. MetaNetX MNXR56603.
- 5-Carboxymethyl-2-hydroxymuconate <=> 5-Carboxy-2-oxohept-3-enedioate in the cytosol. 5 carboxymethyl 2 hydroxymuconate delta isomerase (EC 5.3.3.10), encoded by JXSPA_RS14710. MetaNetX MNXR81415.
- 4-hydroxyphenylacetate + H+ + NADH + O2 => (3,4-dihydroxyphenyl)acetate + H2O + NAD+ in the cytosol. 4-hydroxyphenylacetate,nadh[c]:oxygen oxidoreductase (3-hydroxylating) (EC 1.14.13.3), encoded by JXSPA_RS14730. MetaNetX MNXR72011.
- L-Arogenate + NAD+ <=> CO2 + NADH + L-tyrosine in the cytosol. Arogenate dehydrogenase (NAD+) (EC 1.3.1.43), encoded by 1072570.3.2616_10_23.peg. MetaNetX MNXR7251.
- S-Adenosyl-L-methionine + NADPH + L-tyrosine <=> 5-Deoxyadenosine + H+ + Iminoglycine + L-methionine + NADP+ + p-Cresol in the cytosol. 2-iminoacetate synthase, encoded by 1072570.3.4213.peg.
- 2-Oxoglutarate + L-tyrosine <=> 3-(4-hydroxyphenyl)pyruvate + L-glutamate in the cytosol. Tyrosine Transaminase (EC 2.6.1.1, 2.6.1.5, 2.6.1.57, 2.6.1.9), encoded by 1072570.3.1337_21.peg or 1072570.3.1858_21.peg or 1072570.3.3585_21.peg or 1072570.3.4280_16.peg or 1072570.3.776_20.peg. KEGG R00734; MetaNetX MNXR105000.
- 2-Oxohept-3-ene-1,7-dioate + H2O => 2,4-Dihydroxyhept-2-enedioate in the cytosol. 2-oxo-hept-3-ene-1,7-dioate hydratase (EC 4.2.1.-), encoded by JXSPA_RS14705. MetaNetX MNXR83522.
- 2,4-Dihydroxyhept-2-enedioate => Pyruvate + Succinic semialdehyde in the cytosol. 2,4-dihydroxyhept-2-ene-1,7-dioic acid aldolase (EC 4.1.2.52), encoded by JXSPA_RS14700. MetaNetX MNXR59271.
- NAD+ + Prephenate => 3-(4-hydroxyphenyl)pyruvate + CO2 + NADH in the cytosol. prephenate dehydrogenase (EC 1.3.1.12), encoded by 1072570.3.2616_10_23.peg. MetaNetX MNXR4402.
- NADP+ + Prephenate => 3-(4-hydroxyphenyl)pyruvate + CO2 + NADPH in the cytosol. PrephenateNADP+ oxidoreductase(decarboxylating) (EC 1.3.1.13), encoded by JXSPA_RS18205. MetaNetX MNXR4403.

Genes: 1072570.3.4213.peg, JXSPA_RS14730, JXSPA_RS14720, JXSPA_RS14710, JXSPA_RS14700, JXSPA_RS14715, 1072570.3.2616_10_23.peg, JXSPA_RS14705, JXSPA_RS18205, 1072570.3.1337_21.peg, 1072570.3.1858_21.peg, 1072570.3.3585_21.peg, 1072570.3.4280_16.peg, 1072570.3.776_20.peg